One subsystem of MAGs_co_5657 (ParkinsonLab/ChickenGIT_modeling), a genome-scale metabolic model of an organism or community that the file does not name: 7 reactions and 3 genes.

- Glucose-1-phosphate ⇌ D-glucose-6-phosphate in the cytosol. alpha-D-Glucose 1-phosphate 1,6-phosphomutase (EC 5.4.2.2, 2.7.5.1), encoded by MAGs_co_5657_fna1_301461_299845.
- Ribose 1-phosphate ⇌ ribose-5-phosphate in the cytosol. D-Ribose 1,5-phosphomutase (EC 5.4.2.2, 2.7.5.1), encoded by MAGs_co_5657_fna1_301461_299845 or MAGs_co_5657_fna4_15519_16697.
- alpha-D-Hexose 1-phosphate ⇌ alpha-D-Hexose 6-phosphate in the cytosol. alpha-D-Hexose 1-phosphate 1,6-phosphomutase (EC 5.4.2.2, 2.7.5.1), encoded by MAGs_co_5657_fna1_301461_299845.
- branching glycogen → Glycogen in the cytosol. 1,4-alpha-glucan branching enzyme (glycogen -> bglycogen) (EC 2.4.1.18), encoded by MAGs_co_5657_fna8_17332_15119.
- Amylose ⇌ Glycogen in the cytosol. 1,4-alpha-glucan branching enzyme (EC 2.4.1.18), encoded by MAGs_co_5657_fna8_17332_15119.
- Glucose-1-phosphate ⇌ beta-D-Glucose 6-phosphate in the cytosol. alpha-D-glucose 1,6-phosphomutase (EC 5.4.2.2, 2.7.5.1), encoded by MAGs_co_5657_fna1_301461_299845.
- Ribose 1-phosphate ⇌ alpha-D-Ribose 5-phosphate in the cytosol. D-Ribose 1,5-phosphomutase (EC 5.4.2.2, 2.7.5.1), encoded by MAGs_co_5657_fna1_301461_299845 or MAGs_co_5657_fna4_15519_16697.

Genes: MAGs_co_5657_fna1_301461_299845, MAGs_co_5657_fna4_15519_16697, MAGs_co_5657_fna8_17332_15119

Subsystem: glycogen biosynthesis I (from ADP-D-Glucose)